# Glyoxylate and dicarboxylate metabolism - Bartonella sp. Raccoon60
KEGG pathway barr00630
Organism: Bartonella sp. Raccoon60 (Prokaryotes > Bacteria > Alphaproteobacteria > Bartonella)
Projected from a reference pathway through KEGG orthologs, so not all of it need apply to this organism.
Class: Metabolism > Carbohydrate metabolism

Glyoxylate cycle (module M00012, partly present)
1) Acetyl-CoA + Oxaloacetate <=> Citrate. Citrate + CoA <=> Acetyl-CoA + H2O + Oxaloacetate (R00351, EC 2.3.3.1). Catalysed by citrate synthase: Bra60_004910.
2) Citrate <=> cis-Aconitate. Citrate <=> cis-Aconitate + H2O (R01325, EC 4.2.1.3). Catalysed by aconitate hydratase A / 2-methylisocitrate dehydratase: Bra60_014550.
3) cis-Aconitate <=> Isocitrate. Isocitrate <=> cis-Aconitate + H2O (R01900, EC 4.2.1.3). Catalysed by aconitate hydratase A / 2-methylisocitrate dehydratase: Bra60_014550.
4) Isocitrate => Glyoxylate. Reaction R00479. No gene is listed for this step.
5) Acetyl-CoA + Glyoxylate => (S)-Malate. Reaction R00472 or R00473 then R10612. No gene is listed for this step.
6) (S)-Malate <=> Oxaloacetate. (S)-Malate + NAD+ <=> Oxaloacetate + NADH + H+ (R00342, EC 1.1.1.37). Catalysed by malate dehydrogenase: Bra60_013350.

Further reactions
* Glycine => L-Serine. 5,10-Methylenetetrahydrofolate + Glycine + H2O <=> Tetrahydrofolate + L-Serine (R00945, EC 2.1.2.1). Catalysed by glycine hydroxymethyltransferase: Bra60_005280.
* Glycine => Ammonia. Glycine + Tetrahydrofolate + NAD+ <=> 5,10-Methylenetetrahydrofolate + Ammonia + CO2 + NADH + H+ (R01221, EC 1.4.1.27). Catalysed by glycine cleavage system P protein (glycine dehydrogenase): Bra60_008460; dihydrolipoyl dehydrogenase: Bra60_007630, Bra60_013300; glycine cleavage system T protein (aminomethyltransferase): Bra60_008480; glycine cleavage system H protein: Bra60_008470.
* L-Glutamate => L-Glutamine. ATP + L-Glutamate + Ammonia <=> ADP + Orthophosphate + L-Glutamine (R00253, EC 6.3.1.2). Catalysed by glutamine synthetase: Bra60_001100, Bra60_007200.
* Acetate => Acetyl-CoA. ATP + Acetate + CoA <=> AMP + Diphosphate + Acetyl-CoA (R00235, EC 6.2.1.1). Catalysed by acetyl-CoA synthetase: Bra60_012520.

Modules complete in this genome
* Glycine cleavage system (M00621)
